One subsystem of Path2Models BMID000000140670, a genome-scale metabolic model of Salmonella gallinarum (strain 287/91 / NCTC 13346): 4 reactions and 2 genes.
The model assigns no subsystems; reactions are grouped by the KEGG pathway of their KEGG reaction, so a group may be only a fragment of its pathway. Arrows are two-way because the pipeline did not curate directions.

1. Donor:hydrogen-peroxide oxidoreductase, EC 1.11.1.21, 1.11.1.7
   4-hydroxycinnamyl alcohol <=> p-hydroxyphenyl lignin  (intracellular)
   Genes: SG3310

2. Donor:hydrogen-peroxide oxidoreductase, EC 1.11.1.21, 1.11.1.7
   coniferol <=> guaiacyl lignin  (intracellular)
   Genes: SG3310

3. Donor:hydrogen-peroxide oxidoreductase, EC 1.11.1.21, 1.11.1.7
   sinapyl alcohol <=> syringal lignin  (intracellular)
   Genes: SG3310

4. beta-D-Glucosyl-2-coumarinate glucohydrolase, EC 3.2.1.21
   H2O + cis-beta-D-glucosyl-2-hydroxycinnamate <=> cis-2-coumarate + D-glucopyranose  (intracellular)
   Genes: SG2202

Subsystem: Phenylpropanoid biosynthesis